2014_09_19_dead (marichards/methanococcus): Phenylalanine, tyrosine and tryptophan biosynthesis
Organism: an organism or community that the file does not name
18 reactions and 15 genes.
The model file names no subsystems; reactions are grouped by the subsystem or pathway that their identifiers have in BiGG, VMH, KEGG or MetaCyc, so a group may be only a fragment of its pathway.

1. ATP:shikimate 3-phosphotransferase, EC 2.7.1.71
   ATP + Shikimate <=> ADP + 3-phosphoshikimate  (cytosol)
   Genes: mmp0320

2. Phosphoenolpyruvate:3-phosphoshikimate, EC 2.5.1.19
   Phosphoenolpyruvate + 3-phosphoshikimate <=> H + Phosphate + 5-O-1-Carboxyvinyl-3-phosphoshikimate  (cytosol)
   Genes: mmp1205

3. 5-O-(1-Carboxyvinyl)-3-phosphoshikimate phosphate-lyase, EC 4.2.3.5
   5-O-1-Carboxyvinyl-3-phosphoshikimate => H + Phosphate + Chorismate  (cytosol)
   Genes: mmp1333

4. Chorismate pyruvate-lyase (amino-accepting), EC 4.1.3.27
   NH3 + Chorismate => H + H2O + Pyruvate + Anthranilate  (cytosol)
   Genes: mmp1006 and mmp1005

5. N-(5-Phospho-D-ribosyl)anthranilate:pyrophosphate, EC 2.4.2.18
   PRPP + Anthranilate => PPi + N-5-phosphoribosyl-anthranilate  (cytosol)
   Genes: mmp1007

6. N-(5-Phospho-beta-D-ribosyl)anthranilate ketol-isomerase, EC 5.3.1.24
   N-5-phosphoribosyl-anthranilate <=> 1-2-carboxyphenylamino-1-deoxyribulose_5-phosphate  (cytosol)
   Genes: mmp1004

7. 1-(2-Carboxyphenylamino)-1-deoxy-D-ribulose-5-phosphate, EC 4.1.1.48
   H + 1-2-carboxyphenylamino-1-deoxyribulose_5-phosphate => CO2 + H2O + Indoleglycerol_phosphate  (cytosol)
   Genes: mmp1008

8. (1S,2R)-1-C-(indol-3-yl)glycerol 3-phosphate, EC 4.1.2.8, 4.2.1.20
   Indoleglycerol_phosphate <=> Glyceraldehyde3-phosphate + indol  (cytosol)
   Genes: mmp1002 and mmp1003

9. L-Serine hydro-lyase (adding indoleglycerol-phosphate), EC 4.2.1.20
   L-Serine + indol => H2O + L-Tryptophan  (cytosol)
   Genes: mmp1002 and mmp1003

10. Chorismate pyruvate-lyase (amino-accepting), EC 4.1.3.27
   L-Glutamine + Chorismate => H + L-Glutamate + Pyruvate + Anthranilate  (cytosol)
   Genes: mmp1006 and mmp1005

11. Chorismate pyruvatemutase, EC 5.4.99.5
   Chorismate => Prephenate  (cytosol)

12. Prephenate hydro-lyase (decarboxylating), EC 4.2.1.51, 4.2.1.91
   H + Prephenate => CO2 + H2O + Phenylpyruvate  (cytosol)
   Genes: mmp1528

13. Prephenate:NADP+ oxidoreductase(decarboxylating), EC 1.3.1.13, 1.3.1.43
   NADP + Prephenate => CO2 + NADPH + p-hydroxyphenylpyruvate  (cytosol)
   Genes: mmp1514

14. Prephenate:NAD+ oxidoreductase(decarboxylating), EC 1.3.1.12, 1.3.1.43, 1.3.1.52
   NAD + Prephenate => CO2 + NADH + p-hydroxyphenylpyruvate  (cytosol)
   Genes: mmp1514

15. Shikimate:NADP+ 5-oxidoreductase, EC 1.1.1.25, 1.1.1.282
   NADP + Shikimate <=> H + NADPH + 3-Dehydroshikimate  (cytosol)
   Genes: mmp0936

16. Phosphoenolpyruvate:D-erythrose-4-phosphate, EC 2.5.1.54, 4.1.2.15
   H2O + Phosphoenolpyruvate + D-Erythrose4-phosphate => H + DAHP + Phosphate  (cytosol)
   Genes: mmp1528

17. 2-Dehydro-3-deoxy-D-arabino-heptonate 7-phosphate phosphate-lyase, EC 4.2.3.4, 4.6.1.3
   DAHP => H + 5-Dehydroquinate + Phosphate  (cytosol)
   Genes: mmp0006

18. 3-Dehydroquinate hydro-lyase, EC 4.2.1.10
   5-Dehydroquinate => H2O + 3-Dehydroshikimate  (cytosol)
   Genes: mmp1394